One subsystem of AGORA2 Porphyromonas uenonis 60 3, a genome-scale metabolic model of Porphyromonas uenonis 60 3, version 2.01: 12 reactions and 9 genes.
Reactions are grouped by the subsystem they have in other AGORA2 strains.

- 5-amino-1-(5-phospho-D-ribosyl)imidazole + H2O → 4-Amino-5-hydroxymethyl-2-methylpyrimidine + glycolaldehyde + 0.5 O2 + phosphate in the cytoplasm. 4-amino-5-hydroxymethyl-2-methylpyrimidine synthetase, encoded by g.2611.peg.1153. MetaNetX MNXR80464.
- 4-Amino-5-hydroxymethyl-2-methylpyrimidine + ATP → 4-Amino-2-methyl-5-phosphomethylpyrimidine + ADP + H+ in the cytoplasm. hydroxymethylpyrimidine kinase (ATP) (EC 2.7.1.49), encoded by 596327.3.peg.986. MetaNetX MNXR2985.
- 4-Amino-2-methyl-5-phosphomethylpyrimidine + ATP → 2-Methyl-4-amino-5-hydroxymethylpyrimidine diphosphate + ADP in the cytoplasm. phosphomethylpyrimidine kinase (EC 2.7.4.7), encoded by 596327.3.986_18_5.peg. MetaNetX MNXR69768.
- 2-Methyl-4-amino-5-hydroxymethylpyrimidine diphosphate + 4-Methyl-5-(2-phosphoethyl)-thiazole + H+ → Diphosphate + Thiamin monophosphate in the cytoplasm. thiamine-phosphate diphosphorylase (EC 2.5.1.3), encoded by 596327.3.peg.986. MetaNetX MNXR55960.
- ATP + Thiamin monophosphate → ADP + Thiamine diphosphate in the cytoplasm. thiamine-phosphate kinase (EC 2.7.4.16), encoded by g.2611.peg.873.
- 2-Methyl-4-amino-5-hydroxymethylpyrimidine diphosphate + 4-Methyl-5-[2-(phosphonooxy)ethyl]-1,3-thiazole-2-carboxylate + 2 H+ ⇌ CO2 + Diphosphate + Thiamin monophosphate in the cytoplasm. Thiamine-phosphate diphosphorylase, encoded by 596327.3.986_18_5.peg.
- 5-amino-1-(5-phospho-D-ribosyl)imidazole + H2O + NAD+ → 4-Amino-2-methyl-5-phosphomethylpyrimidine + 2 Formate + 3 H+ + NADH in the cytoplasm. 4-amino-2-methyl-5-phosphomethylpyrimidine synthetase, encoded by 596327.3.peg.987. MetaNetX MNXR68362.
- 5-amino-1-(5-phospho-D-ribosyl)imidazole + S-Adenosyl-L-methionine → 4-Amino-2-methyl-5-phosphomethylpyrimidine + carbon monoxide + 5-Deoxyadenosine + Formate + 2 H+ + L-methionine in the cytoplasm. 4-amino-2-methyl-5-phosphomethylpyrimidine synthetase, encoded by 596327.3.987_16.peg.
- 1-deoxy-D-xylulose 5-phosphate + Iminoglycine + Thiocarboxy-[ThiS protein] ⇌ 2-[(2R,5Z)-2-Carboxy-4-methylthiazol-5(2H)-ylidene]ethyl phosphate + 2 H2O + H+ + [ThiS protein] in the cytoplasm. Thiazole synthase, encoded by 596327.3.985.peg.
- ATP + L-cysteine + 1-deoxy-D-xylulose 5-phosphate + L-tyrosine → 4-Hydroxy-benzyl alcohol + 4-Methyl-5-(2-phosphoethyl)-thiazole + L-alanine + AMP + CO2 + H2O + H+ + Diphosphate in the cytoplasm. thiazole phosphate synthesis, encoded by 596327.3.peg.985. MetaNetX MNXR69971.
- ATP + Thiamin → ADP + H+ + Thiamin monophosphate in the cytoplasm. thiamine kinase (EC 2.7.1.89), no gene assigned.
- H2O + Thiamin → 4-Amino-5-hydroxymethyl-2-methylpyrimidine + 4-Methyl-5-(2-hydroxyethyl)-thiazole + H+ in the cytoplasm. thiaminase (EC 3.5.99.2), encoded by g.2611.peg.810. MetaNetX MNXR5106.

Genes: g.2611.peg.1153, 596327.3.peg.987, 596327.3.987_16.peg, 596327.3.985.peg, 596327.3.peg.986, 596327.3.986_18_5.peg, 596327.3.peg.985, g.2611.peg.810, g.2611.peg.873

Subsystem: Thiamine metabolism